# Cardiolipin Biosynthesis CL(14:0/18:1(11Z)/18:1(11Z)/18:2(9Z,12Z)) (SMP0083136, PW084154)

Organism: Caenorhabditis elegans
Category: Metabolite Pathway / Metabolic

## Description
Cardiolipin (CL) is an important component of the inner mitochondrial membrane where it constitutes about 20% of the total lipid composition. It is essential for the optimal function of numerous enzymes that are involved in mitochondrial energy metabolism (Wikipedia). Cardiolipin biosynthesis occurs mainly in the mitochondria, but there also exists an alternative synthesis route for CDP-diacylglycerol that takes place in the endoplasmic reticulum. This second route may supplement this pathway. All membrane-localized enzymes are coloured dark green in the image. First, dihydroxyacetone phosphate (or glycerone phosphate) from glycolysis is used by the cytosolic enzyme glycerol-3-phosphate dehydrogenase [NAD(+)] to synthesize sn-glycerol 3-phosphate. Second, the mitochondrial outer membrane enzyme glycerol-3-phosphate acyltransferase esterifies an acyl-group to the sn-1 position of sn-glycerol 3-phosphate to form 1-acyl-sn-glycerol 3-phosphate (lysophosphatidic acid or LPA). Third, the enzyme 1-acyl-sn-glycerol-3-phosphate acyltransferase converts LPA into phosphatidic acid (PA or 1,2-diacyl-sn-glycerol 3-phosphate) by esterifying an acyl-group to the sn-2 position of the glycerol backbone. PA is then transferred to the inner mitochondrial membrane to continue cardiolipin synthesis. Fourth, magnesium-dependent phosphatidate cytidylyltransferase catalyzes the conversion of PA into CDP-diacylglycerol. Fifth, CDP-diacylglycerol--glycerol-3-phosphate 3-phosphatidyltransferase synthesizes phosphatidylglycerophosphate (PGP). Sixth, phosphatidylglycerophosphatase and protein-tyrosine phosphatase dephosphorylates PGP to form phosphatidylglycerol (PG). Last, cardiolipin synthase catalyzes the synthesis of cardiolipin by transferring a phosphatidyl group from a second CDP-diacylglycerol to PG.

## Steps
1. NADH + Dihydroxyacetone phosphate + Hydrogen Ion => NAD + Glycerol 3-phosphate; enzyme: Glycerol-3-phosphate dehydrogenase [NAD(+)], cytoplasmic (gpdh-2)
2. Tetradecanoyl-CoA + Glycerol 3-phosphate => Coenzyme A + LPA(14:0/0:0); enzyme: Probable glycerol-3-phosphate acyltransferase, mitochondrial (acl-6)
3. LPA(14:0/0:0) + cis-Vaccenoyl-CoA => Coenzyme A + PA(14:0/18:1(11Z)); enzyme: Putative 1-acyl-sn-glycerol-3-phosphate acyltransferase acl-1 (acl-1)
4. Transport: PA(14:0/18:1(11Z)) [Mitochondrial Outer Membrane] => PA(14:0/18:1(11Z)) [Mitochondrial Inner Membrane]
5. Cytidine triphosphate + PA(14:0/18:1(11Z)) => CDP-DG(14:0/18:1(11Z)) + Pyrophosphate; enzyme: Phosphatidate cytidylyltransferase (cdgs-1); EC 2.7.7.41
6. CDP-DG(14:0/18:1(11Z)) + Glycerol 3-phosphate => Cytidine monophosphate + PGP(14:0/18:1(11Z)); enzyme: CDP-diacylglycerol--glycerol-3-phosphate 3-phosphatidyltransferase (pgs-1); EC 2.7.8.5
7. Water + PGP(14:0/18:1(11Z)) => Phosphate + PG(14:0/18:1(11Z)); enzyme: Uncharacterized protein (F13D11.3)
8. CDP-DG(18:1(11Z)/18:2(9Z,12Z)) + PG(14:0/18:1(11Z)) => Cytidine monophosphate + CL(14:0/18:1(11Z)/18:1(11Z)/18:2(9Z,12Z)); enzyme: Probable cardiolipin synthase (CMP-forming) (crls-1)

## Linked pathways
Glycolysis via Dihydroxyacetone phosphate

## Proteins
Probable glycerol-3-phosphate dehydrogenase 2 (gpdh-2, P34517); Probable cardiolipin synthase (CMP-forming) (crls-1, O01916); Uncharacterized protein (F13D11.3, Q19388); CDP-diacylglycerol--glycerol-3-phosphate 3-phosphatidyltransferase (pgs-1, Q9BL79); Phosphatidate cytidylyltransferase (cdgs-1, P53439); Putative 1-acyl-sn-glycerol-3-phosphate acyltransferase acl-1 (acl-1, Q93841); Probable glycerol-3-phosphate acyltransferase, mitochondrial (acl-6, Q22949)

## Metabolites
CDP-DG(14:0/18:1(11Z)); CDP-DG(18:1(11Z)/18:2(9Z,12Z)); CL(14:0/18:1(11Z)/18:1(11Z)/18:2(9Z,12Z)); Coenzyme A; Cytidine monophosphate; Cytidine triphosphate; Dihydroxyacetone phosphate; Glycerol 3-phosphate; Hydrogen Ion; LPA(14:0/0:0); NAD; NADH; PA(14:0/18:1(11Z)); PG(14:0/18:1(11Z)); PGP(14:0/18:1(11Z)); Phosphate; Pyrophosphate; Tetradecanoyl-CoA; Water; cis-Vaccenoyl-CoA

## References
PMID 22409430, PMID 28978773, PMID 26121959, PMID 7906398, PMID 9851916, PMID 24449268